# Naphthalene degradation - Corynebacterium diphtheriae VA01
KEGG pathway cdv00626
Organism: Corynebacterium diphtheriae VA01 (Prokaryotes > Bacteria > Actinomycetota > Corynebacterium)
Genes are placed on KEGG's reference pathway by orthology. The organism may not use every step.
Only part of this genome's gene assignments is listed here.
Class: Metabolism > Xenobiotics biodegradation and metabolism

Reactions:
* 1-Hydroxymethylnaphthalene => 1-Naphthaldehyde. 1-Hydroxymethylnaphthalene + NAD+ <=> 1-Naphthaldehyde + NADH + H+ (R06917, EC 1.1.1.1). Catalysed by alcohol dehydrogenase, propanol-preferring: adhA (CDVA01_1934).
* (2-Naphthyl)methanol => 2-Naphthaldehyde. (2-Naphthyl)methanol + NAD+ <=> 2-Naphthaldehyde + NADH + H+ (R06927, EC 1.1.1.1). Catalysed by alcohol dehydrogenase, propanol-preferring: adhA.
